ecModel_batch (SysBioChalmers/EnzymeConstrained_humanModels): Leukotriene metabolism (part 2 of 10)
Organism: Homo sapiens
2073 reactions and 202 genes.

reaction | equation | compartment | EC | gene rule | PMID
(reversible) (No9) | 2.8935e-08 prot_P21266 [extracellular] + pmet_HMR_1121_REV [endoplasmic reticulum] => 12-keto-LTB4 [endoplasmic reticulum] + GSH [endoplasmic reticulum] | several | - | GSTM3 | -
(reversible) (No10) | 2.8935e-08 prot_O14880 [extracellular] + pmet_HMR_1121_REV [endoplasmic reticulum] => 12-keto-LTB4 [endoplasmic reticulum] + GSH [endoplasmic reticulum] | several | - | MGST3 | -
(reversible) (No11) | 3.7037e-06 prot_O14684 [extracellular] + pmet_HMR_1121_REV [endoplasmic reticulum] => 12-keto-LTB4 [endoplasmic reticulum] + GSH [endoplasmic reticulum] | several | - | PTGES | -
(reversible) (No12) | 2.8935e-08 prot_P78417 [extracellular] + pmet_HMR_1121_REV [endoplasmic reticulum] => 12-keto-LTB4 [endoplasmic reticulum] + GSH [endoplasmic reticulum] | several | - | GSTO1 | -
(reversible) (No13) | 2.8935e-08 prot_O60760 [extracellular] + pmet_HMR_1121_REV [endoplasmic reticulum] => 12-keto-LTB4 [endoplasmic reticulum] + GSH [endoplasmic reticulum] | several | - | HPGDS | -
(reversible) (No14) | 2.8935e-08 prot_Q03013 [extracellular] + pmet_HMR_1121_REV [endoplasmic reticulum] => 12-keto-LTB4 [endoplasmic reticulum] + GSH [endoplasmic reticulum] | several | - | GSTM4 | -
(reversible) (No15) | 2.8935e-08 prot_O15217 [extracellular] + pmet_HMR_1121_REV [endoplasmic reticulum] => 12-keto-LTB4 [endoplasmic reticulum] + GSH [endoplasmic reticulum] | several | - | GSTA4 | -
(reversible) (No16) | 2.8935e-08 prot_Q16772 [extracellular] + pmet_HMR_1121_REV [endoplasmic reticulum] => 12-keto-LTB4 [endoplasmic reticulum] + GSH [endoplasmic reticulum] | several | - | GSTA3 | -
(reversible) (No17) | 2.8935e-08 prot_Q7RTV2 [extracellular] + pmet_HMR_1121_REV [endoplasmic reticulum] => 12-keto-LTB4 [endoplasmic reticulum] + GSH [endoplasmic reticulum] | several | - | GSTA5 | -
(reversible) (No18) | 2.8935e-08 prot_Q9Y2Q3 [extracellular] + pmet_HMR_1121_REV [endoplasmic reticulum] => 12-keto-LTB4 [endoplasmic reticulum] + GSH [endoplasmic reticulum] | several | - | GSTK1 | -
(reversible) (No19) | 2.8935e-08 prot_P28161 [extracellular] + pmet_HMR_1121_REV [endoplasmic reticulum] => 12-keto-LTB4 [endoplasmic reticulum] + GSH [endoplasmic reticulum] | several | - | GSTM2 | -
(reversible) (No20) | 2.8935e-08 prot_P08263 [extracellular] + pmet_HMR_1121_REV [endoplasmic reticulum] => 12-keto-LTB4 [endoplasmic reticulum] + GSH [endoplasmic reticulum] | several | - | GSTA1 | -
(reversible) (No21) | 2.8935e-08 prot_P09210 [extracellular] + pmet_HMR_1121_REV [endoplasmic reticulum] => 12-keto-LTB4 [endoplasmic reticulum] + GSH [endoplasmic reticulum] | several | - | GSTA2 | -
(No2) | 2.0276e-07 prot_Q9H4Y5 [extracellular] + pmet_HMR_1121 [endoplasmic reticulum] => 12-oxo-c-LTB3 [endoplasmic reticulum] | several | - | GSTO2 | -
(No3) | 2.0276e-07 prot_P09211 [extracellular] + pmet_HMR_1121 [endoplasmic reticulum] => 12-oxo-c-LTB3 [endoplasmic reticulum] | several | - | GSTP1 | -
(No4) | 2.0276e-07 prot_Q99735 [extracellular] + pmet_HMR_1121 [endoplasmic reticulum] => 12-oxo-c-LTB3 [endoplasmic reticulum] | several | - | MGST2 | -
(No5) | 2.0276e-07 prot_O43708 [extracellular] + pmet_HMR_1121 [endoplasmic reticulum] => 12-oxo-c-LTB3 [endoplasmic reticulum] | several | - | GSTZ1 | -
(No6) | 2.0276e-07 prot_P0CG30 [extracellular] + pmet_HMR_1121 [endoplasmic reticulum] => 12-oxo-c-LTB3 [endoplasmic reticulum] | several | - | GSTT2B | -
(No7) | 2.0276e-07 prot_P09488 [extracellular] + pmet_HMR_1121 [endoplasmic reticulum] => 12-oxo-c-LTB3 [endoplasmic reticulum] | several | - | GSTM1 | -
(No8) | 2.0276e-07 prot_P46439 [extracellular] + pmet_HMR_1121 [endoplasmic reticulum] => 12-oxo-c-LTB3 [endoplasmic reticulum] | several | - | GSTM5 | -
(No9) | 2.0276e-07 prot_P21266 [extracellular] + pmet_HMR_1121 [endoplasmic reticulum] => 12-oxo-c-LTB3 [endoplasmic reticulum] | several | - | GSTM3 | -
(No10) | 2.0276e-07 prot_O14880 [extracellular] + pmet_HMR_1121 [endoplasmic reticulum] => 12-oxo-c-LTB3 [endoplasmic reticulum] | several | - | MGST3 | -
(No11) | 3.7037e-06 prot_O14684 [extracellular] + pmet_HMR_1121 [endoplasmic reticulum] => 12-oxo-c-LTB3 [endoplasmic reticulum] | several | - | PTGES | -
(No12) | 2.0276e-07 prot_P78417 [extracellular] + pmet_HMR_1121 [endoplasmic reticulum] => 12-oxo-c-LTB3 [endoplasmic reticulum] | several | - | GSTO1 | -
(No13) | 2.0276e-07 prot_O60760 [extracellular] + pmet_HMR_1121 [endoplasmic reticulum] => 12-oxo-c-LTB3 [endoplasmic reticulum] | several | - | HPGDS | -
(No14) | 2.0276e-07 prot_Q03013 [extracellular] + pmet_HMR_1121 [endoplasmic reticulum] => 12-oxo-c-LTB3 [endoplasmic reticulum] | several | - | GSTM4 | -
(No15) | 2.0276e-07 prot_O15217 [extracellular] + pmet_HMR_1121 [endoplasmic reticulum] => 12-oxo-c-LTB3 [endoplasmic reticulum] | several | - | GSTA4 | -
(No16) | 2.0276e-07 prot_Q16772 [extracellular] + pmet_HMR_1121 [endoplasmic reticulum] => 12-oxo-c-LTB3 [endoplasmic reticulum] | several | - | GSTA3 | -
(No17) | 2.0276e-07 prot_Q7RTV2 [extracellular] + pmet_HMR_1121 [endoplasmic reticulum] => 12-oxo-c-LTB3 [endoplasmic reticulum] | several | - | GSTA5 | -
(No18) | 2.0276e-07 prot_Q9Y2Q3 [extracellular] + pmet_HMR_1121 [endoplasmic reticulum] => 12-oxo-c-LTB3 [endoplasmic reticulum] | several | - | GSTK1 | -
(No19) | 2.0276e-07 prot_P28161 [extracellular] + pmet_HMR_1121 [endoplasmic reticulum] => 12-oxo-c-LTB3 [endoplasmic reticulum] | several | - | GSTM2 | -
(No20) | 2.0276e-07 prot_P08263 [extracellular] + pmet_HMR_1121 [endoplasmic reticulum] => 12-oxo-c-LTB3 [endoplasmic reticulum] | several | - | GSTA1 | -
(No21) | 2.0276e-07 prot_P09210 [extracellular] + pmet_HMR_1121 [endoplasmic reticulum] => 12-oxo-c-LTB3 [endoplasmic reticulum] | several | - | GSTA2 | -
(No2) | 1.1292e-06 prot_P16152 [extracellular] + pmet_HMR_1103 [endoplasmic reticulum] => 12-keto-LTB4 [endoplasmic reticulum] + H+ [endoplasmic reticulum] + NADH [endoplasmic reticulum] | several | - | CBR1 | -
(No3) | 1.1292e-06 prot_O75828 [extracellular] + pmet_HMR_1103 [endoplasmic reticulum] => 12-keto-LTB4 [endoplasmic reticulum] + H+ [endoplasmic reticulum] + NADH [endoplasmic reticulum] | several | - | CBR3 | -
(arm) | leukotriene B4 + NADP+ => pmet_HMR_1105 | peroxisome | - | DHRS4 or CBR1 or CBR3 | -
(No1) | 1.1431e-06 prot_Q9BTZ2 [extracellular] + pmet_HMR_1105 [peroxisome] => 12-keto-LTB4 [peroxisome] + H+ [peroxisome] + NADPH [peroxisome] | several | - | DHRS4 | -
(arm) | 12-keto-LTB4 + GSH => pmet_HMR_1122 | peroxisome | - | MGST1 or GSTO2 or GSTP1 or MGST2 or GSTT2 or GSTZ1 or GSTT2B or GSTM1 or GSTM5 or GSTM3 or MGST3 or PTGES or GSTO1 or HPGDS or GSTM4 or GSTA4 or GSTA3 or GSTA5 or GSTK1 or GSTM2 or GSTA1 or GSTA2 | -
(No1) | 2.0276e-07 prot_P10620 [extracellular] + pmet_HMR_1122 [peroxisome] => 12-oxo-c-LTB3 [peroxisome] | several | - | MGST1 | -
(reversible) (arm) | 12-oxo-c-LTB3 => pmet_HMR_1122_REV | peroxisome | - | MGST1 or GSTO2 or GSTP1 or MGST2 or GSTT2 or GSTZ1 or GSTT2B or GSTM1 or GSTM5 or GSTM3 or MGST3 or PTGES or GSTO1 or HPGDS or GSTM4 or GSTA4 or GSTA3 or GSTA5 or GSTK1 or GSTM2 or GSTA1 or GSTA2 | -
(reversible) (No1) | 2.8935e-08 prot_P10620 [extracellular] + pmet_HMR_1122_REV [peroxisome] => 12-keto-LTB4 [peroxisome] + GSH [peroxisome] | several | - | MGST1 | -
(arm) | 12-keto-LTB4 + H+ + NADH => pmet_HMR_1230 | peroxisome | - | PTGR1 or HSD17B12 or TECRL | -
(No1) | 3.7037e-06 prot_Q14914 [extracellular] + pmet_HMR_1230 [peroxisome] => 10,11-dihydro-12-oxo-LTB4 [peroxisome] + NAD+ [peroxisome] | several | - | PTGR1 | -
(arm) | 10,11-dihydro-12-oxo-LTB4 + H+ + NADPH => pmet_HMR_1233 | peroxisome | - | DHRS4 or CBR1 or CBR3 | -
(No1) | 1.5518e-06 prot_Q9BTZ2 [extracellular] + pmet_HMR_1233 [peroxisome] => 10,11-dihydro-LTB4 [peroxisome] + NADP+ [peroxisome] | several | - | DHRS4 | -
(reversible) (arm) | 10,11-dihydro-LTB4 + ATP + CoA => pmet_HMR_1266_REV | peroxisome | - | ACSL4 or ACSBG1 or ACSL3 or ACSBG2 or SLC27A2 or ACSL1 or ACSL6 or ACSL5 or MEIKIN | -
(reversible) (No1) | 0.0095785 prot_O60488 [extracellular] + pmet_HMR_1266_REV [peroxisome] => 10,11-dihydro-LTB4-CoA [peroxisome] + AMP [peroxisome] + PPi [peroxisome] | several | - | ACSL4 | -
(arm) | 10,11-dihydro-LTB4-CoA + AMP + PPi => pmet_HMR_1266 | peroxisome | - | ACSL4 or ACSBG1 or ACSL3 or ACSBG2 or SLC27A2 or ACSL1 or ACSL6 or ACSL5 or MEIKIN | -
(No1) | 0.00023148 prot_O60488 [extracellular] + pmet_HMR_1266 [peroxisome] => 10,11-dihydro-LTB4 [peroxisome] + ATP [peroxisome] + CoA [peroxisome] | several | - | ACSL4 | -
(No2) | 0.00023148 prot_Q96GR2 [extracellular] + pmet_HMR_1266 [peroxisome] => 10,11-dihydro-LTB4 [peroxisome] + ATP [peroxisome] + CoA [peroxisome] | several | - | ACSBG1 | -
(No3) | 0.00023148 prot_O95573 [extracellular] + pmet_HMR_1266 [peroxisome] => 10,11-dihydro-LTB4 [peroxisome] + ATP [peroxisome] + CoA [peroxisome] | several | - | ACSL3 | -
(No4) | 0.00023148 prot_Q5FVE4 [extracellular] + pmet_HMR_1266 [peroxisome] => 10,11-dihydro-LTB4 [peroxisome] + ATP [peroxisome] + CoA [peroxisome] | several | - | ACSBG2 | -
(No5) | 0.00023148 prot_O14975 [extracellular] + pmet_HMR_1266 [peroxisome] => 10,11-dihydro-LTB4 [peroxisome] + ATP [peroxisome] + CoA [peroxisome] | several | - | SLC27A2 | -
(No6) | 0.00023148 prot_P33121 [extracellular] + pmet_HMR_1266 [peroxisome] => 10,11-dihydro-LTB4 [peroxisome] + ATP [peroxisome] + CoA [peroxisome] | several | - | ACSL1 | -
(No7) | 0.00023148 prot_Q9UKU0 [extracellular] + pmet_HMR_1266 [peroxisome] => 10,11-dihydro-LTB4 [peroxisome] + ATP [peroxisome] + CoA [peroxisome] | several | - | ACSL6 | -
(No8) | 0.00023148 prot_Q9ULC5 [extracellular] + pmet_HMR_1266 [peroxisome] => 10,11-dihydro-LTB4 [peroxisome] + ATP [peroxisome] + CoA [peroxisome] | several | - | ACSL5 | -
(No9) | 0.00023148 prot_A0A087WXM9 [extracellular] + pmet_HMR_1266 [peroxisome] => 10,11-dihydro-LTB4 [peroxisome] + ATP [peroxisome] + CoA [peroxisome] | several | - | MEIKIN | -
(arm) | 10,11-dihydro-LTB4-CoA + O2 => pmet_HMR_1271 | peroxisome | - | ACOX3 or ACOX1 | -
(No1) | 12.8601 prot_O15254 [extracellular] + pmet_HMR_1271 [peroxisome] => 5(S),12(R)-dihydroxy-eicosa-2,8-trans-6,14-cis-tetraenoyl-CoA [peroxisome] + H2O2 [peroxisome] | several | - | ACOX3 | -
(arm) | 5(S),12(R)-dihydroxy-eicosa-2,8-trans-6,14-cis-tetraenoyl-CoA + H2O => pmet_HMR_1273 | peroxisome | - | HADHA or EHHADH or ECI1 or ECI2 | -
(No1) | 2.3837e-06 prot_P40939 [extracellular] + pmet_HMR_1273 [peroxisome] => 3(S),5(S),12(R)-trihydroxy-eicosa-8-trans-6,14-cis-trienoyl-CoA [peroxisome] | several | - | HADHA | -
(arm) | 3(S),5(S),12(R)-trihydroxy-eicosa-8-trans-6,14-cis-trienoyl-CoA + NAD+ => pmet_HMR_1275 | peroxisome | - | ACAA1 or EHHADH or HSD17B4 | -
(No1) | 1.8769e-05 prot_P09110 [extracellular] + pmet_HMR_1275 [peroxisome] => 3-oxo-5(S),12(R)-dihydroxy-eicosa-8-trans-6,14-cis-trienoyl-CoA [peroxisome] + H+ [peroxisome] + NADH [peroxisome] | several | - | ACAA1 | -
(arm) | 3-oxo-5(S),12(R)-dihydroxy-eicosa-8-trans-6,14-cis-trienoyl-CoA + CoA => pmet_HMR_1277 | peroxisome | - | ACAA1 or MYO5B | -
(No1) | 1.8769e-05 prot_P09110 [extracellular] + pmet_HMR_1277 [peroxisome] => 3(S),10(R)-OH-octadeca-6-trans-4,12-cis-trienoyl-CoA [peroxisome] + acetyl-CoA [peroxisome] | several | - | ACAA1 | -
(arm) | 3(S),10(R)-OH-octadeca-6-trans-4,12-cis-trienoyl-CoA + H2O => pmet_HMR_1279 | peroxisome | - | ACOT7 or ACOT2 or BAAT or ACOT4 or ACOT1 or ACOT6 | -
(No1) | 8.4175e-07 prot_O00154 [extracellular] + pmet_HMR_1279 [peroxisome] => 3(S),10(R)-OH-octadeca-6-trans-4,12-cis-trienoate [peroxisome] + CoA [peroxisome] + H+ [peroxisome] | several | - | ACOT7 | -
(No2) | 8.4175e-07 prot_P49753 [extracellular] + pmet_HMR_1279 [peroxisome] => 3(S),10(R)-OH-octadeca-6-trans-4,12-cis-trienoate [peroxisome] + CoA [peroxisome] + H+ [peroxisome] | several | - | ACOT2 | -
(No3) | 8.4175e-07 prot_Q14032 [extracellular] + pmet_HMR_1279 [peroxisome] => 3(S),10(R)-OH-octadeca-6-trans-4,12-cis-trienoate [peroxisome] + CoA [peroxisome] + H+ [peroxisome] | several | - | BAAT | -
(No4) | 8.4175e-07 prot_Q8N9L9 [extracellular] + pmet_HMR_1279 [peroxisome] => 3(S),10(R)-OH-octadeca-6-trans-4,12-cis-trienoate [peroxisome] + CoA [peroxisome] + H+ [peroxisome] | several | - | ACOT4 | -
(No5) | 8.4175e-07 prot_Q86TX2 [extracellular] + pmet_HMR_1279 [peroxisome] => 3(S),10(R)-OH-octadeca-6-trans-4,12-cis-trienoate [peroxisome] + CoA [peroxisome] + H+ [peroxisome] | several | - | ACOT1 | -
(No6) | 1.5964e-07 prot_Q3I5F7 [extracellular] + pmet_HMR_1279 [peroxisome] => 3(S),10(R)-OH-octadeca-6-trans-4,12-cis-trienoate [peroxisome] + CoA [peroxisome] + H+ [peroxisome] | several | - | ACOT6 | -
(No2) | 1.8769e-05 prot_Q9ULV0 [extracellular] + pmet_HMR_1277 [peroxisome] => 3(S),10(R)-OH-octadeca-6-trans-4,12-cis-trienoyl-CoA [peroxisome] + acetyl-CoA [peroxisome] | several | - | MYO5B | -
(No2) | 1.5288e-07 prot_Q08426 [extracellular] + pmet_HMR_1275 [peroxisome] => 3-oxo-5(S),12(R)-dihydroxy-eicosa-8-trans-6,14-cis-trienoyl-CoA [peroxisome] + H+ [peroxisome] + NADH [peroxisome] | several | - | EHHADH | -
(No3) | 1.4172e-06 prot_P51659 [extracellular] + pmet_HMR_1275 [peroxisome] => 3-oxo-5(S),12(R)-dihydroxy-eicosa-8-trans-6,14-cis-trienoyl-CoA [peroxisome] + H+ [peroxisome] + NADH [peroxisome] | several | - | HSD17B4 | -
(No2) | 1.5288e-07 prot_Q08426 [extracellular] + pmet_HMR_1273 [peroxisome] => 3(S),5(S),12(R)-trihydroxy-eicosa-8-trans-6,14-cis-trienoyl-CoA [peroxisome] | several | - | EHHADH | -
(No3) | 1.0175e-05 prot_P42126 [extracellular] + pmet_HMR_1273 [peroxisome] => 3(S),5(S),12(R)-trihydroxy-eicosa-8-trans-6,14-cis-trienoyl-CoA [peroxisome] | several | - | ECI1 | -
(No4) | 1.0175e-05 prot_O75521 [extracellular] + pmet_HMR_1273 [peroxisome] => 3(S),5(S),12(R)-trihydroxy-eicosa-8-trans-6,14-cis-trienoyl-CoA [peroxisome] | several | - | ECI2 | -
(No2) | 12.8601 prot_Q15067 [extracellular] + pmet_HMR_1271 [peroxisome] => 5(S),12(R)-dihydroxy-eicosa-2,8-trans-6,14-cis-tetraenoyl-CoA [peroxisome] + H2O2 [peroxisome] | several | - | ACOX1 | -
(reversible) (No2) | 0.0095785 prot_Q96GR2 [extracellular] + pmet_HMR_1266_REV [peroxisome] => 10,11-dihydro-LTB4-CoA [peroxisome] + AMP [peroxisome] + PPi [peroxisome] | several | - | ACSBG1 | -
(reversible) (No3) | 0.0095785 prot_O95573 [extracellular] + pmet_HMR_1266_REV [peroxisome] => 10,11-dihydro-LTB4-CoA [peroxisome] + AMP [peroxisome] + PPi [peroxisome] | several | - | ACSL3 | -
(reversible) (No4) | 0.0095785 prot_Q5FVE4 [extracellular] + pmet_HMR_1266_REV [peroxisome] => 10,11-dihydro-LTB4-CoA [peroxisome] + AMP [peroxisome] + PPi [peroxisome] | several | - | ACSBG2 | -
(reversible) (No5) | 0.0095785 prot_O14975 [extracellular] + pmet_HMR_1266_REV [peroxisome] => 10,11-dihydro-LTB4-CoA [peroxisome] + AMP [peroxisome] + PPi [peroxisome] | several | - | SLC27A2 | -
(reversible) (No6) | 0.0095785 prot_P33121 [extracellular] + pmet_HMR_1266_REV [peroxisome] => 10,11-dihydro-LTB4-CoA [peroxisome] + AMP [peroxisome] + PPi [peroxisome] | several | - | ACSL1 | -
(reversible) (No7) | 0.0095785 prot_Q9UKU0 [extracellular] + pmet_HMR_1266_REV [peroxisome] => 10,11-dihydro-LTB4-CoA [peroxisome] + AMP [peroxisome] + PPi [peroxisome] | several | - | ACSL6 | -
(reversible) (No8) | 0.0095785 prot_Q9ULC5 [extracellular] + pmet_HMR_1266_REV [peroxisome] => 10,11-dihydro-LTB4-CoA [peroxisome] + AMP [peroxisome] + PPi [peroxisome] | several | - | ACSL5 | -
(reversible) (No9) | 0.0095785 prot_A0A087WXM9 [extracellular] + pmet_HMR_1266_REV [peroxisome] => 10,11-dihydro-LTB4-CoA [peroxisome] + AMP [peroxisome] + PPi [peroxisome] | several | - | MEIKIN | -
(No2) | 1.5518e-06 prot_P16152 [extracellular] + pmet_HMR_1233 [peroxisome] => 10,11-dihydro-LTB4 [peroxisome] + NADP+ [peroxisome] | several | - | CBR1 | -
(No3) | 1.5518e-06 prot_O75828 [extracellular] + pmet_HMR_1233 [peroxisome] => 10,11-dihydro-LTB4 [peroxisome] + NADP+ [peroxisome] | several | - | CBR3 | -
(reversible) (arm) | 10,11-dihydro-12-oxo-LTB4 + H+ + NADPH => pmet_HMR_1282_REV | peroxisome | - | DHRS4 or CBR1 or CBR3 | -
(reversible) (No1) | 1.5518e-06 prot_Q9BTZ2 [extracellular] + pmet_HMR_1282_REV [peroxisome] => 10,11-dihydro-12-epi-LTB4 [peroxisome] + NADP+ [peroxisome] | several | - | DHRS4 | -
(arm) | 10,11-dihydro-12-epi-LTB4 + NADP+ => pmet_HMR_1282 | peroxisome | - | DHRS4 or CBR1 or CBR3 | -
(No1) | 1.1431e-06 prot_Q9BTZ2 [extracellular] + pmet_HMR_1282 [peroxisome] => 10,11-dihydro-12-oxo-LTB4 [peroxisome] + H+ [peroxisome] + NADPH [peroxisome] | several | - | DHRS4 | -
(No2) | 1.1431e-06 prot_P16152 [extracellular] + pmet_HMR_1282 [peroxisome] => 10,11-dihydro-12-oxo-LTB4 [peroxisome] + H+ [peroxisome] + NADPH [peroxisome] | several | - | CBR1 | -
(No3) | 1.1431e-06 prot_O75828 [extracellular] + pmet_HMR_1282 [peroxisome] => 10,11-dihydro-12-oxo-LTB4 [peroxisome] + H+ [peroxisome] + NADPH [peroxisome] | several | - | CBR3 | -
(reversible) (No2) | 1.5518e-06 prot_P16152 [extracellular] + pmet_HMR_1282_REV [peroxisome] => 10,11-dihydro-12-epi-LTB4 [peroxisome] + NADP+ [peroxisome] | several | - | CBR1 | -
(reversible) (No3) | 1.5518e-06 prot_O75828 [extracellular] + pmet_HMR_1282_REV [peroxisome] => 10,11-dihydro-12-epi-LTB4 [peroxisome] + NADP+ [peroxisome] | several | - | CBR3 | -
(No2) | 4.7893e-05 prot_Q53GQ0 [extracellular] + pmet_HMR_1230 [peroxisome] => 10,11-dihydro-12-oxo-LTB4 [peroxisome] + NAD+ [peroxisome] | several | - | HSD17B12 | -
(No3) | 4.9603e-05 prot_Q5HYJ1 [extracellular] + pmet_HMR_1230 [peroxisome] => 10,11-dihydro-12-oxo-LTB4 [peroxisome] + NAD+ [peroxisome] | several | - | TECRL | -
(reversible) (No2) | 2.8935e-08 prot_Q9H4Y5 [extracellular] + pmet_HMR_1122_REV [peroxisome] => 12-keto-LTB4 [peroxisome] + GSH [peroxisome] | several | - | GSTO2 | -
(reversible) (No3) | 2.8935e-08 prot_P09211 [extracellular] + pmet_HMR_1122_REV [peroxisome] => 12-keto-LTB4 [peroxisome] + GSH [peroxisome] | several | - | GSTP1 | -
(reversible) (No4) | 2.8935e-08 prot_Q99735 [extracellular] + pmet_HMR_1122_REV [peroxisome] => 12-keto-LTB4 [peroxisome] + GSH [peroxisome] | several | - | MGST2 | -
(reversible) (No5) | 2.8935e-08 prot_O43708 [extracellular] + pmet_HMR_1122_REV [peroxisome] => 12-keto-LTB4 [peroxisome] + GSH [peroxisome] | several | - | GSTZ1 | -
(reversible) (No6) | 2.8935e-08 prot_P0CG30 [extracellular] + pmet_HMR_1122_REV [peroxisome] => 12-keto-LTB4 [peroxisome] + GSH [peroxisome] | several | - | GSTT2B | -
(reversible) (No7) | 2.8935e-08 prot_P09488 [extracellular] + pmet_HMR_1122_REV [peroxisome] => 12-keto-LTB4 [peroxisome] + GSH [peroxisome] | several | - | GSTM1 | -
(reversible) (No8) | 2.8935e-08 prot_P46439 [extracellular] + pmet_HMR_1122_REV [peroxisome] => 12-keto-LTB4 [peroxisome] + GSH [peroxisome] | several | - | GSTM5 | -
(reversible) (No9) | 2.8935e-08 prot_P21266 [extracellular] + pmet_HMR_1122_REV [peroxisome] => 12-keto-LTB4 [peroxisome] + GSH [peroxisome] | several | - | GSTM3 | -
(reversible) (No10) | 2.8935e-08 prot_O14880 [extracellular] + pmet_HMR_1122_REV [peroxisome] => 12-keto-LTB4 [peroxisome] + GSH [peroxisome] | several | - | MGST3 | -
(reversible) (No11) | 3.7037e-06 prot_O14684 [extracellular] + pmet_HMR_1122_REV [peroxisome] => 12-keto-LTB4 [peroxisome] + GSH [peroxisome] | several | - | PTGES | -
(reversible) (No12) | 2.8935e-08 prot_P78417 [extracellular] + pmet_HMR_1122_REV [peroxisome] => 12-keto-LTB4 [peroxisome] + GSH [peroxisome] | several | - | GSTO1 | -
(reversible) (No13) | 2.8935e-08 prot_O60760 [extracellular] + pmet_HMR_1122_REV [peroxisome] => 12-keto-LTB4 [peroxisome] + GSH [peroxisome] | several | - | HPGDS | -
(reversible) (No14) | 2.8935e-08 prot_Q03013 [extracellular] + pmet_HMR_1122_REV [peroxisome] => 12-keto-LTB4 [peroxisome] + GSH [peroxisome] | several | - | GSTM4 | -
(reversible) (No15) | 2.8935e-08 prot_O15217 [extracellular] + pmet_HMR_1122_REV [peroxisome] => 12-keto-LTB4 [peroxisome] + GSH [peroxisome] | several | - | GSTA4 | -
(reversible) (No16) | 2.8935e-08 prot_Q16772 [extracellular] + pmet_HMR_1122_REV [peroxisome] => 12-keto-LTB4 [peroxisome] + GSH [peroxisome] | several | - | GSTA3 | -
(reversible) (No17) | 2.8935e-08 prot_Q7RTV2 [extracellular] + pmet_HMR_1122_REV [peroxisome] => 12-keto-LTB4 [peroxisome] + GSH [peroxisome] | several | - | GSTA5 | -
(reversible) (No18) | 2.8935e-08 prot_Q9Y2Q3 [extracellular] + pmet_HMR_1122_REV [peroxisome] => 12-keto-LTB4 [peroxisome] + GSH [peroxisome] | several | - | GSTK1 | -
(reversible) (No19) | 2.8935e-08 prot_P28161 [extracellular] + pmet_HMR_1122_REV [peroxisome] => 12-keto-LTB4 [peroxisome] + GSH [peroxisome] | several | - | GSTM2 | -
(reversible) (No20) | 2.8935e-08 prot_P08263 [extracellular] + pmet_HMR_1122_REV [peroxisome] => 12-keto-LTB4 [peroxisome] + GSH [peroxisome] | several | - | GSTA1 | -
(reversible) (No21) | 2.8935e-08 prot_P09210 [extracellular] + pmet_HMR_1122_REV [peroxisome] => 12-keto-LTB4 [peroxisome] + GSH [peroxisome] | several | - | GSTA2 | -
(reversible) (arm) | 12-oxo-c-LTB3 + H+ + NADPH => pmet_HMR_1125_REV | peroxisome | - | DHRS4 or CBR1 or CBR3 | -
(reversible) (No1) | 1.5518e-06 prot_Q9BTZ2 [extracellular] + pmet_HMR_1125_REV [peroxisome] => 10,11-dihydro-12R-hydroxy-LTC4 [peroxisome] + NADP+ [peroxisome] | several | - | DHRS4 | -
(arm) | 10,11-dihydro-12R-hydroxy-LTC4 + NADP+ => pmet_HMR_1125 | peroxisome | - | DHRS4 or CBR1 or CBR3 | -
(No1) | 1.1431e-06 prot_Q9BTZ2 [extracellular] + pmet_HMR_1125 [peroxisome] => 12-oxo-c-LTB3 [peroxisome] + H+ [peroxisome] + NADPH [peroxisome] | several | - | DHRS4 | -
(No2) | 1.1431e-06 prot_P16152 [extracellular] + pmet_HMR_1125 [peroxisome] => 12-oxo-c-LTB3 [peroxisome] + H+ [peroxisome] + NADPH [peroxisome] | several | - | CBR1 | -
(No3) | 1.1431e-06 prot_O75828 [extracellular] + pmet_HMR_1125 [peroxisome] => 12-oxo-c-LTB3 [peroxisome] + H+ [peroxisome] + NADPH [peroxisome] | several | - | CBR3 | -
(reversible) (No2) | 1.5518e-06 prot_P16152 [extracellular] + pmet_HMR_1125_REV [peroxisome] => 10,11-dihydro-12R-hydroxy-LTC4 [peroxisome] + NADP+ [peroxisome] | several | - | CBR1 | -
(reversible) (No3) | 1.5518e-06 prot_O75828 [extracellular] + pmet_HMR_1125_REV [peroxisome] => 10,11-dihydro-12R-hydroxy-LTC4 [peroxisome] + NADP+ [peroxisome] | several | - | CBR3 | -
(No2) | 2.0276e-07 prot_Q9H4Y5 [extracellular] + pmet_HMR_1122 [peroxisome] => 12-oxo-c-LTB3 [peroxisome] | several | - | GSTO2 | -
(No3) | 2.0276e-07 prot_P09211 [extracellular] + pmet_HMR_1122 [peroxisome] => 12-oxo-c-LTB3 [peroxisome] | several | - | GSTP1 | -
(No4) | 2.0276e-07 prot_Q99735 [extracellular] + pmet_HMR_1122 [peroxisome] => 12-oxo-c-LTB3 [peroxisome] | several | - | MGST2 | -
(No5) | 2.0276e-07 prot_O43708 [extracellular] + pmet_HMR_1122 [peroxisome] => 12-oxo-c-LTB3 [peroxisome] | several | - | GSTZ1 | -
(No6) | 2.0276e-07 prot_P0CG30 [extracellular] + pmet_HMR_1122 [peroxisome] => 12-oxo-c-LTB3 [peroxisome] | several | - | GSTT2B | -
(No7) | 2.0276e-07 prot_P09488 [extracellular] + pmet_HMR_1122 [peroxisome] => 12-oxo-c-LTB3 [peroxisome] | several | - | GSTM1 | -
(No8) | 2.0276e-07 prot_P46439 [extracellular] + pmet_HMR_1122 [peroxisome] => 12-oxo-c-LTB3 [peroxisome] | several | - | GSTM5 | -
(No9) | 2.0276e-07 prot_P21266 [extracellular] + pmet_HMR_1122 [peroxisome] => 12-oxo-c-LTB3 [peroxisome] | several | - | GSTM3 | -
(No10) | 2.0276e-07 prot_O14880 [extracellular] + pmet_HMR_1122 [peroxisome] => 12-oxo-c-LTB3 [peroxisome] | several | - | MGST3 | -
(No11) | 3.7037e-06 prot_O14684 [extracellular] + pmet_HMR_1122 [peroxisome] => 12-oxo-c-LTB3 [peroxisome] | several | - | PTGES | -
(No12) | 2.0276e-07 prot_P78417 [extracellular] + pmet_HMR_1122 [peroxisome] => 12-oxo-c-LTB3 [peroxisome] | several | - | GSTO1 | -
(No13) | 2.0276e-07 prot_O60760 [extracellular] + pmet_HMR_1122 [peroxisome] => 12-oxo-c-LTB3 [peroxisome] | several | - | HPGDS | -
(No14) | 2.0276e-07 prot_Q03013 [extracellular] + pmet_HMR_1122 [peroxisome] => 12-oxo-c-LTB3 [peroxisome] | several | - | GSTM4 | -
(No15) | 2.0276e-07 prot_O15217 [extracellular] + pmet_HMR_1122 [peroxisome] => 12-oxo-c-LTB3 [peroxisome] | several | - | GSTA4 | -
(No16) | 2.0276e-07 prot_Q16772 [extracellular] + pmet_HMR_1122 [peroxisome] => 12-oxo-c-LTB3 [peroxisome] | several | - | GSTA3 | -
(No17) | 2.0276e-07 prot_Q7RTV2 [extracellular] + pmet_HMR_1122 [peroxisome] => 12-oxo-c-LTB3 [peroxisome] | several | - | GSTA5 | -
(No18) | 2.0276e-07 prot_Q9Y2Q3 [extracellular] + pmet_HMR_1122 [peroxisome] => 12-oxo-c-LTB3 [peroxisome] | several | - | GSTK1 | -
(No19) | 2.0276e-07 prot_P28161 [extracellular] + pmet_HMR_1122 [peroxisome] => 12-oxo-c-LTB3 [peroxisome] | several | - | GSTM2 | -
(No20) | 2.0276e-07 prot_P08263 [extracellular] + pmet_HMR_1122 [peroxisome] => 12-oxo-c-LTB3 [peroxisome] | several | - | GSTA1 | -
(No21) | 2.0276e-07 prot_P09210 [extracellular] + pmet_HMR_1122 [peroxisome] => 12-oxo-c-LTB3 [peroxisome] | several | - | GSTA2 | -
(No2) | 1.1431e-06 prot_P16152 [extracellular] + pmet_HMR_1105 [peroxisome] => 12-keto-LTB4 [peroxisome] + H+ [peroxisome] + NADPH [peroxisome] | several | - | CBR1 | -
(No3) | 1.1431e-06 prot_O75828 [extracellular] + pmet_HMR_1105 [peroxisome] => 12-keto-LTB4 [peroxisome] + H+ [peroxisome] + NADPH [peroxisome] | several | - | CBR3 | -
(arm) | leukotriene B4 + NAD+ => pmet_HMR_1106 | peroxisome | - | DHRS4 or CBR1 or CBR3 | -
(No1) | 1.1292e-06 prot_Q9BTZ2 [extracellular] + pmet_HMR_1106 [peroxisome] => 12-keto-LTB4 [peroxisome] + H+ [peroxisome] + NADH [peroxisome] | several | - | DHRS4 | -
(No2) | 1.1292e-06 prot_P16152 [extracellular] + pmet_HMR_1106 [peroxisome] => 12-keto-LTB4 [peroxisome] + H+ [peroxisome] + NADH [peroxisome] | several | - | CBR1 | -
(No3) | 1.1292e-06 prot_O75828 [extracellular] + pmet_HMR_1106 [peroxisome] => 12-keto-LTB4 [peroxisome] + H+ [peroxisome] + NADH [peroxisome] | several | - | CBR3 | -
(arm) | 20-COOH-10,11-dihydro-LTB4 + NADP+ => pmet_HMR_1245 | mitochondria | - | DHRS4 or CBR1 or CBR3 | -
(No1) | 1.1431e-06 prot_Q9BTZ2 [extracellular] + pmet_HMR_1245 [mitochondria] => 20-COOH-LTB4 [mitochondria] + H+ [mitochondria] + NADPH [mitochondria] | several | - | DHRS4 | -
(arm) | 20-COOH-LTB4 + 2 H+ + NADH => pmet_HMR_1133 | mitochondria | - | ALDH3A2 or ALDH2 or ALDH1B1 or ALDH9A1 or ALDH7A1 | -
(No1) | 1.1574e-06 prot_P51648 [extracellular] + pmet_HMR_1133 [mitochondria] => 20-oxo-LTB4 [mitochondria] + H2O [mitochondria] + NAD+ [mitochondria] | several | - | ALDH3A2 | -
(reversible) (arm) | 20-oxo-LTB4 + H+ + NADH => pmet_HMR_1130_REV | mitochondria | - | ADHFE1 or ADH6 or ADH1A or ADH7 or ADH1B or ADH5 or ADH4 or ADH1C | -
(reversible) (No1) | 0.0064977 prot_Q8IWW8 [extracellular] + pmet_HMR_1130_REV [mitochondria] => 20-OH-LTB4 [mitochondria] + NAD+ [mitochondria] | several | - | ADHFE1 | -
(arm) | 20-OH-LTB4 + NAD+ => pmet_HMR_1130 | mitochondria | - | ADHFE1 or ADH6 or ADH1A or ADH7 or ADH1B or ADH5 or ADH4 or ADH1C | -
(No1) | 0.0064977 prot_Q8IWW8 [extracellular] + pmet_HMR_1130 [mitochondria] => 20-oxo-LTB4 [mitochondria] + H+ [mitochondria] + NADH [mitochondria] | several | - | ADHFE1 | -
(reversible) (arm) | 20-oxo-LTB4 + H2O + NAD+ => pmet_HMR_1133_REV | mitochondria | - | ALDH3A2 or ALDH2 or ALDH1B1 or ALDH9A1 or ALDH7A1 | -
(reversible) (No1) | 7.9365e-05 prot_P51648 [extracellular] + pmet_HMR_1133_REV [mitochondria] => 20-COOH-LTB4 [mitochondria] + 2 H+ [mitochondria] + NADH [mitochondria] | several | - | ALDH3A2 | -
(arm) | 20-COOH-LTB4 + ATP + CoA => pmet_HMR_1249 | mitochondria | - | ACSL4 or ACSBG1 or ACSL3 or ACSBG2 or SLC27A2 or ACSL1 or ACSL6 or ACSL5 or MEIKIN | -
(No1) | 0.0095785 prot_O60488 [extracellular] + pmet_HMR_1249 [mitochondria] => 20-CoA-20-oxo-LTB4 [mitochondria] + AMP [mitochondria] + PPi [mitochondria] | several | - | ACSL4 | -
(arm) | 20-CoA-20-oxo-LTB4 + O2 => pmet_HMR_1253 | mitochondria | - | ACOX3 or ACOX1 | -
(No1) | 12.8601 prot_O15254 [extracellular] + pmet_HMR_1253 [mitochondria] => (18E)-20-oxo-20-CoA-LTB4 [mitochondria] + H2O2 [mitochondria] | several | - | ACOX3 | -
(arm) | (18E)-20-oxo-20-CoA-LTB4 + H2O => pmet_HMR_1255 | mitochondria | - | HADHA or EHHADH or ECHS1 | -
(No1) | 2.3837e-06 prot_P40939 [extracellular] + pmet_HMR_1255 [mitochondria] => 20-CoA-20-oxo-18r-hydroxy-LTB4 [mitochondria] | several | - | HADHA | -
(arm) | 20-CoA-20-oxo-18r-hydroxy-LTB4 + NAD+ => pmet_HMR_1257 | mitochondria | - | HSD17B10 or HADHA or HADH | -
(No1) | 1.5288e-07 prot_Q99714 [extracellular] + pmet_HMR_1257 [mitochondria] => 18,20-dioxo-20-CoA-LTB4 [mitochondria] + H+ [mitochondria] + NADH [mitochondria] | several | - | HSD17B10 | -
(arm) | 18,20-dioxo-20-CoA-LTB4 + CoA => pmet_HMR_1259 | mitochondria | - | HADHA or HADHB or ACAA2 | -
(No1) | 2.3837e-06 prot_P40939 [extracellular] + pmet_HMR_1259 [mitochondria] => 18-CoA-18-oxo-dinor-LTB4 [mitochondria] + acetyl-CoA [mitochondria] | several | - | HADHA | -
(arm) | 18-CoA-18-oxo-dinor-LTB4 + H2O => pmet_HMR_1261 | mitochondria | - | ACOT7 or ACOT2 or BAAT or ACOT4 or ACOT1 or ACOT6 | -
(No1) | 8.4175e-07 prot_O00154 [extracellular] + pmet_HMR_1261 [mitochondria] => CoA [mitochondria] + H+ [mitochondria] + omega-carboxy-trinor-LTB4 [mitochondria] | several | - | ACOT7 | -
(No2) | 8.4175e-07 prot_P49753 [extracellular] + pmet_HMR_1261 [mitochondria] => CoA [mitochondria] + H+ [mitochondria] + omega-carboxy-trinor-LTB4 [mitochondria] | several | - | ACOT2 | -
(No3) | 8.4175e-07 prot_Q14032 [extracellular] + pmet_HMR_1261 [mitochondria] => CoA [mitochondria] + H+ [mitochondria] + omega-carboxy-trinor-LTB4 [mitochondria] | several | - | BAAT | -
(No4) | 8.4175e-07 prot_Q8N9L9 [extracellular] + pmet_HMR_1261 [mitochondria] => CoA [mitochondria] + H+ [mitochondria] + omega-carboxy-trinor-LTB4 [mitochondria] | several | - | ACOT4 | -
(No5) | 8.4175e-07 prot_Q86TX2 [extracellular] + pmet_HMR_1261 [mitochondria] => CoA [mitochondria] + H+ [mitochondria] + omega-carboxy-trinor-LTB4 [mitochondria] | several | - | ACOT1 | -
(No6) | 1.5964e-07 prot_Q3I5F7 [extracellular] + pmet_HMR_1261 [mitochondria] => CoA [mitochondria] + H+ [mitochondria] + omega-carboxy-trinor-LTB4 [mitochondria] | several | - | ACOT6 | -
(No2) | 1.8769e-05 prot_P55084 [extracellular] + pmet_HMR_1259 [mitochondria] => 18-CoA-18-oxo-dinor-LTB4 [mitochondria] + acetyl-CoA [mitochondria] | several | - | HADHB | -
(No3) | 1.8769e-05 prot_P42765 [extracellular] + pmet_HMR_1259 [mitochondria] => 18-CoA-18-oxo-dinor-LTB4 [mitochondria] + acetyl-CoA [mitochondria] | several | - | ACAA2 | -
(No2) | 2.3837e-06 prot_P40939 [extracellular] + pmet_HMR_1257 [mitochondria] => 18,20-dioxo-20-CoA-LTB4 [mitochondria] + H+ [mitochondria] + NADH [mitochondria] | several | - | HADHA | -
(No3) | 1.5288e-07 prot_Q16836 [extracellular] + pmet_HMR_1257 [mitochondria] => 18,20-dioxo-20-CoA-LTB4 [mitochondria] + H+ [mitochondria] + NADH [mitochondria] | several | - | HADH | -
(No2) | 1.5288e-07 prot_Q08426 [extracellular] + pmet_HMR_1255 [mitochondria] => 20-CoA-20-oxo-18r-hydroxy-LTB4 [mitochondria] | several | - | EHHADH | -
(No3) | 4.9017e-08 prot_P30084 [extracellular] + pmet_HMR_1255 [mitochondria] => 20-CoA-20-oxo-18r-hydroxy-LTB4 [mitochondria] | several | - | ECHS1 | -
(No2) | 12.8601 prot_Q15067 [extracellular] + pmet_HMR_1253 [mitochondria] => (18E)-20-oxo-20-CoA-LTB4 [mitochondria] + H2O2 [mitochondria] | several | - | ACOX1 | -
(reversible) (arm) | 20-CoA-20-oxo-LTB4 + AMP + PPi => pmet_HMR_1249_REV | mitochondria | - | ACSL4 or ACSBG1 or ACSL3 or ACSBG2 or SLC27A2 or ACSL1 or ACSL6 or ACSL5 or MEIKIN | -
(reversible) (No1) | 0.00023148 prot_O60488 [extracellular] + pmet_HMR_1249_REV [mitochondria] => 20-COOH-LTB4 [mitochondria] + ATP [mitochondria] + CoA [mitochondria] | several | - | ACSL4 | -
(reversible) (No2) | 0.00023148 prot_Q96GR2 [extracellular] + pmet_HMR_1249_REV [mitochondria] => 20-COOH-LTB4 [mitochondria] + ATP [mitochondria] + CoA [mitochondria] | several | - | ACSBG1 | -
(reversible) (No3) | 0.00023148 prot_O95573 [extracellular] + pmet_HMR_1249_REV [mitochondria] => 20-COOH-LTB4 [mitochondria] + ATP [mitochondria] + CoA [mitochondria] | several | - | ACSL3 | -
(reversible) (No4) | 0.00023148 prot_Q5FVE4 [extracellular] + pmet_HMR_1249_REV [mitochondria] => 20-COOH-LTB4 [mitochondria] + ATP [mitochondria] + CoA [mitochondria] | several | - | ACSBG2 | -
(reversible) (No5) | 0.00023148 prot_O14975 [extracellular] + pmet_HMR_1249_REV [mitochondria] => 20-COOH-LTB4 [mitochondria] + ATP [mitochondria] + CoA [mitochondria] | several | - | SLC27A2 | -
(reversible) (No6) | 0.00023148 prot_P33121 [extracellular] + pmet_HMR_1249_REV [mitochondria] => 20-COOH-LTB4 [mitochondria] + ATP [mitochondria] + CoA [mitochondria] | several | - | ACSL1 | -
(reversible) (No7) | 0.00023148 prot_Q9UKU0 [extracellular] + pmet_HMR_1249_REV [mitochondria] => 20-COOH-LTB4 [mitochondria] + ATP [mitochondria] + CoA [mitochondria] | several | - | ACSL6 | -
(reversible) (No8) | 0.00023148 prot_Q9ULC5 [extracellular] + pmet_HMR_1249_REV [mitochondria] => 20-COOH-LTB4 [mitochondria] + ATP [mitochondria] + CoA [mitochondria] | several | - | ACSL5 | -
(reversible) (No9) | 0.00023148 prot_A0A087WXM9 [extracellular] + pmet_HMR_1249_REV [mitochondria] => 20-COOH-LTB4 [mitochondria] + ATP [mitochondria] + CoA [mitochondria] | several | - | MEIKIN | -
(No2) | 0.0095785 prot_Q96GR2 [extracellular] + pmet_HMR_1249 [mitochondria] => 20-CoA-20-oxo-LTB4 [mitochondria] + AMP [mitochondria] + PPi [mitochondria] | several | - | ACSBG1 | -
(No3) | 0.0095785 prot_O95573 [extracellular] + pmet_HMR_1249 [mitochondria] => 20-CoA-20-oxo-LTB4 [mitochondria] + AMP [mitochondria] + PPi [mitochondria] | several | - | ACSL3 | -
(No4) | 0.0095785 prot_Q5FVE4 [extracellular] + pmet_HMR_1249 [mitochondria] => 20-CoA-20-oxo-LTB4 [mitochondria] + AMP [mitochondria] + PPi [mitochondria] | several | - | ACSBG2 | -
(No5) | 0.0095785 prot_O14975 [extracellular] + pmet_HMR_1249 [mitochondria] => 20-CoA-20-oxo-LTB4 [mitochondria] + AMP [mitochondria] + PPi [mitochondria] | several | - | SLC27A2 | -
(No6) | 0.0095785 prot_P33121 [extracellular] + pmet_HMR_1249 [mitochondria] => 20-CoA-20-oxo-LTB4 [mitochondria] + AMP [mitochondria] + PPi [mitochondria] | several | - | ACSL1 | -
(No7) | 0.0095785 prot_Q9UKU0 [extracellular] + pmet_HMR_1249 [mitochondria] => 20-CoA-20-oxo-LTB4 [mitochondria] + AMP [mitochondria] + PPi [mitochondria] | several | - | ACSL6 | -
(No8) | 0.0095785 prot_Q9ULC5 [extracellular] + pmet_HMR_1249 [mitochondria] => 20-CoA-20-oxo-LTB4 [mitochondria] + AMP [mitochondria] + PPi [mitochondria] | several | - | ACSL5 | -
(No9) | 0.0095785 prot_A0A087WXM9 [extracellular] + pmet_HMR_1249 [mitochondria] => 20-CoA-20-oxo-LTB4 [mitochondria] + AMP [mitochondria] + PPi [mitochondria] | several | - | MEIKIN | -
(reversible) (No2) | 7.9365e-05 prot_P05091 [extracellular] + pmet_HMR_1133_REV [mitochondria] => 20-COOH-LTB4 [mitochondria] + 2 H+ [mitochondria] + NADH [mitochondria] | several | - | ALDH2 | -
(reversible) (No3) | 7.9365e-05 prot_P30837 [extracellular] + pmet_HMR_1133_REV [mitochondria] => 20-COOH-LTB4 [mitochondria] + 2 H+ [mitochondria] + NADH [mitochondria] | several | - | ALDH1B1 | -
(reversible) (No4) | 7.9365e-05 prot_P49189 [extracellular] + pmet_HMR_1133_REV [mitochondria] => 20-COOH-LTB4 [mitochondria] + 2 H+ [mitochondria] + NADH [mitochondria] | several | - | ALDH9A1 | -
(reversible) (No5) | 7.9365e-05 prot_P49419 [extracellular] + pmet_HMR_1133_REV [mitochondria] => 20-COOH-LTB4 [mitochondria] + 2 H+ [mitochondria] + NADH [mitochondria] | several | - | ALDH7A1 | -
(No2) | 0.00038742 prot_P28332 [extracellular] + pmet_HMR_1130 [mitochondria] => 20-oxo-LTB4 [mitochondria] + H+ [mitochondria] + NADH [mitochondria] | several | - | ADH6 | -
(No3) | 0.00038742 prot_P07327 [extracellular] + pmet_HMR_1130 [mitochondria] => 20-oxo-LTB4 [mitochondria] + H+ [mitochondria] + NADH [mitochondria] | several | - | ADH1A | -
(No4) | 0.00038742 prot_P40394 [extracellular] + pmet_HMR_1130 [mitochondria] => 20-oxo-LTB4 [mitochondria] + H+ [mitochondria] + NADH [mitochondria] | several | - | ADH7 | -
(No5) | 0.00038742 prot_P00325 [extracellular] + pmet_HMR_1130 [mitochondria] => 20-oxo-LTB4 [mitochondria] + H+ [mitochondria] + NADH [mitochondria] | several | - | ADH1B | -
(No6) | 1.5288e-07 prot_P11766 [extracellular] + pmet_HMR_1130 [mitochondria] => 20-oxo-LTB4 [mitochondria] + H+ [mitochondria] + NADH [mitochondria] | several | - | ADH5 | -
(No7) | 0.00038742 prot_P08319 [extracellular] + pmet_HMR_1130 [mitochondria] => 20-oxo-LTB4 [mitochondria] + H+ [mitochondria] + NADH [mitochondria] | several | - | ADH4 | -
(No8) | 0.00038742 prot_P00326 [extracellular] + pmet_HMR_1130 [mitochondria] => 20-oxo-LTB4 [mitochondria] + H+ [mitochondria] + NADH [mitochondria] | several | - | ADH1C | -
(reversible) (No2) | 3.1281e-05 prot_P28332 [extracellular] + pmet_HMR_1130_REV [mitochondria] => 20-OH-LTB4 [mitochondria] + NAD+ [mitochondria] | several | - | ADH6 | -
(reversible) (No3) | 3.1281e-05 prot_P07327 [extracellular] + pmet_HMR_1130_REV [mitochondria] => 20-OH-LTB4 [mitochondria] + NAD+ [mitochondria] | several | - | ADH1A | -
(reversible) (No4) | 3.1281e-05 prot_P40394 [extracellular] + pmet_HMR_1130_REV [mitochondria] => 20-OH-LTB4 [mitochondria] + NAD+ [mitochondria] | several | - | ADH7 | -
(reversible) (No5) | 3.1281e-05 prot_P00325 [extracellular] + pmet_HMR_1130_REV [mitochondria] => 20-OH-LTB4 [mitochondria] + NAD+ [mitochondria] | several | - | ADH1B | -
(reversible) (No6) | 5.4466e-07 prot_P11766 [extracellular] + pmet_HMR_1130_REV [mitochondria] => 20-OH-LTB4 [mitochondria] + NAD+ [mitochondria] | several | - | ADH5 | -
(reversible) (No7) | 3.1281e-05 prot_P08319 [extracellular] + pmet_HMR_1130_REV [mitochondria] => 20-OH-LTB4 [mitochondria] + NAD+ [mitochondria] | several | - | ADH4 | -
(reversible) (No8) | 3.1281e-05 prot_P00326 [extracellular] + pmet_HMR_1130_REV [mitochondria] => 20-OH-LTB4 [mitochondria] + NAD+ [mitochondria] | several | - | ADH1C | -
(No2) | 1.1574e-06 prot_P05091 [extracellular] + pmet_HMR_1133 [mitochondria] => 20-oxo-LTB4 [mitochondria] + H2O [mitochondria] + NAD+ [mitochondria] | several | - | ALDH2 | -